P3_C2 (Mvgnu/glyclact): Valine, leucine, and isoleucine metabolism
Organism: an organism or community that the file does not name
21 reactions and 18 genes.
The model file names no subsystems; reactions are grouped by the subsystem or pathway that their identifiers have in BiGG, VMH, KEGG or MetaCyc, so a group may be only a fragment of its pathway.

1. L 3 aminoisobutyrate transaminase
   L-Alanine + (S)-Methylmalonate semialdehyde ⇌ L-3-Amino-isobutanoate + Pyruvate  (cytosol)
   Genes: JDLLKACB_00427

2. 2-aceto-2-hydroxybutanoate synthase, EC 2.2.1.6
   2-Oxobutanoate + H+ + Pyruvate → (S)-2-Aceto-2-hydroxybutanoate + CO2  (cytosol)
   Genes: JDLLKACB_01725 or JDLLKACB_01726 or JDLLKACB_02535

3. Ketol-acid reductoisomerase (2-Acetolactate), EC 1.1.1.86
   (S)-2-Aceto-2-hydroxybutanoate + H+ + NADPH ⇌ (R)-2,3-Dihydroxy-3-methylpentanoate + NADP+  (cytosol)
   Genes: JDLLKACB_01724

4. Dihydroxy-acid dehydratase (2,3-dihydroxy-3-methylpentanoate), EC 4.2.1.9
   (R)-2,3-Dihydroxy-3-methylpentanoate → (S)-3-Methyl-2-oxopentanoate + H2O  (cytosol)
   Genes: JDLLKACB_01727 or JDLLKACB_03470

5. Isoleucine transaminase, EC 2.6.1.42
   2-Oxoglutarate + L-Isoleucine ⇌ (S)-3-Methyl-2-oxopentanoate + L-Glutamate  (cytosol)
   Genes: JDLLKACB_01714

6. Leucine transaminase, EC 2.6.1.42, 2.6.1.6, 2.6.1.67
   2-Oxoglutarate + L-Leucine ⇌ 4-Methyl-2-oxopentanoate + L-Glutamate  (cytosol)
   Genes: JDLLKACB_01714

7. Valine transaminase, EC 2.6.1.42, 2.6.1.6
   2-Oxoglutarate + L-Valine ⇌ 3-Methyl-2-oxobutanoate + L-Glutamate  (cytosol)
   Genes: JDLLKACB_01714

8. 2-isopropylmalate synthase, EC 2.3.3.13
   3-Methyl-2-oxobutanoate + Acetyl-CoA + H2O → 3-Carboxy-3-hydroxy-4-methylpentanoate + CoA + H+  (cytosol)
   Genes: JDLLKACB_01082 or JDLLKACB_01278

9. 2-isopropylmalate hydratase, EC 4.2.1.33
   2-Isopropylmaleate + H2O ⇌ 3-Carboxy-3-hydroxy-4-methylpentanoate  (cytosol)
   Genes: JDLLKACB_01681 and JDLLKACB_01682

10. Valine-pyruvate aminotransferase, EC 2.6.1.66
   3-Methyl-2-oxobutanoate + L-Alanine ⇌ Pyruvate + L-Valine  (cytosol)
   Genes: JDLLKACB_01731

11. Acetolactate synthase, EC 2.2.1.6
   H+ + 2 Pyruvate → (S)-2-Acetolactate + CO2  (cytosol)
   Genes: JDLLKACB_02535 or (JDLLKACB_01725 and JDLLKACB_01726)

12. Ketol-acid reductoisomerase (2,3-dihydroxy-3-methylbutanoate), EC 1.1.1.383, 1.1.1.86
   (R)-2,3-Dihydroxy-3-methylbutanoate + NADP+ ⇌ (S)-2-Acetolactate + H+ + NADPH  (cytosol)
   Genes: JDLLKACB_01724

13. 3-hydroxyisobutyryl-CoA hydrolase, EC 3.1.2.4
   (S)-3-Hydroxyisobutyryl-CoA + H2O → 3-Hydroxy-2-methylpropanoate + CoA + H+  (cytosol)
   Genes: JDLLKACB_01004

14. Acyl CoA dehydrogenase  isobutyryl CoA, EC 1.3.99.2
   2 Isobutyryl-CoA + O2 → 2 2-Methylprop-2-enoyl-CoA + 2 H2O  (cytosol)
   Genes: JDLLKACB_00265

15. Dihydroxy-acid dehydratase (2,3-dihydroxy-3-methylbutanoate), EC 4.2.1.9
   (R)-2,3-Dihydroxy-3-methylbutanoate → 3-Methyl-2-oxobutanoate + H2O  (cytosol)
   Genes: JDLLKACB_01727 or JDLLKACB_03470

16. 3-isopropylmalate dehydrogenase, EC 1.1.1.85
   3-Carboxy-2-hydroxy-4-methylpentanoate + NAD+ → 3-Carboxy-4-methyl-2-oxopentanoate + H+ + NADH  (cytosol)
   Genes: JDLLKACB_01715

17. 2-Oxo-4-methyl-3-carboxypentanoate decarboxylation, EC 1.1.1.85
   3-Carboxy-4-methyl-2-oxopentanoate + H+ → 4-Methyl-2-oxopentanoate + CO2  (cytosol)
   Genes: none (spontaneous)

18. 3-isopropylmalate dehydratase, EC 4.2.1.33
   3-Carboxy-2-hydroxy-4-methylpentanoate ⇌ 2-Isopropylmaleate + H2O  (cytosol)
   Genes: JDLLKACB_01681 and JDLLKACB_01682

19. Methylmalonate semialdehyde dehydrogenase, EC 1.2.1.27
   2-Methyl-3-oxopropanoate + CoA + NAD+ → CO2 + NADH + Propanoyl-CoA  (cytosol)
   Genes: JDLLKACB_00928

20. L-threonine deaminase, EC 4.3.1.19
   L-Threonine → 2-Oxobutanoate + Ammonium  (cytosol)
   Genes: JDLLKACB_02629

21. Isoleucine biosynthesi step i
   2-Oxobutanoate + Hydroxy ethyl Thiamin diphosphate → (S)-2-Aceto-2-hydroxybutanoate + Thiamine diphosphate  (cytosol)
   Genes: JDLLKACB_02535